# De Novo Triacylglycerol Biosynthesis TG(18:3(6Z,9Z,12Z)/18:1(11Z)/22:4(7Z,10Z,13Z,16Z)) (SMP0156913)

Organism: Bos taurus
Category: Metabolite Pathway / Metabolic
Propagated by homology from SMP0024526

## Reactions among these elements
1. Dihydroxyacetone phosphate + NADH => Glycerol 3-phosphate + NAD; enzyme: Glycerol-3-phosphate dehydrogenase [NAD(+)], cytoplasmic (GPD1)
2. γ-Linolenoyl-CoA + Glycerol 3-phosphate => Coenzyme A + LysoPA(18:3(6Z,9Z,12Z)/0:0); enzyme: Glycerol-3-phosphate acyltransferase (GNPAT)
3. LysoPA(18:3(6Z,9Z,12Z)/0:0) + cis-Vaccenoyl-CoA => Coenzyme A + PA(18:3(6Z,9Z,12Z)/18:1(11Z)); enzyme: 1-Acyl-sn-glycerol-3-phosphate acyltransferase
4. PA(18:3(6Z,9Z,12Z)/18:1(11Z)) + Water => DG(18:3(6Z,9Z,12Z)/18:1(11Z)/0:0) + Phosphate; enzyme: Phosphatidate phosphatase
5. DG(18:3(6Z,9Z,12Z)/18:1(11Z)/0:0) + Adrenoyl-CoA => TG(18:3(6Z,9Z,12Z)/18:1(11Z)/22:4(7Z,10Z,13Z,16Z)) + Coenzyme A; enzyme: Diacylglycerol O-acyltransferase

## Proteins
Glycerol-3-phosphate dehydrogenase [NAD(+)], cytoplasmic (GPD1, Q5EA88)

## Metabolites
Adrenoyl-CoA; cis-Vaccenoyl-CoA; Coenzyme A; DG(18:3(6Z,9Z,12Z)/18:1(11Z)/0:0); Dihydroxyacetone phosphate; Glycerol 3-phosphate; Hydrogen Ion; LysoPA(18:3(6Z,9Z,12Z)/0:0); NAD; NADH; PA(18:3(6Z,9Z,12Z)/18:1(11Z)); Phosphate; TG(18:3(6Z,9Z,12Z)/18:1(11Z)/22:4(7Z,10Z,13Z,16Z)); Water; γ-Linolenoyl-CoA

## Description
A triglyceride (TG, triacylglycerol, TAG, or triacylglyceride) is an ester derived from glycerol and three fatty acids. Triglycerides are the main constituents of body fat in humans and other animals, as well as vegetable fat. They are also present in the blood to enable the bidirectional transference of adipose fat and blood glucose from the liver, and are a major component of human skin oils. (Wikipedia) De novo biosynthesis of triglycerides is also known as the phosphatidic acid pathway, and it is mainly associated with the liver and adipose tissue. All membrane-localized enzymes are coloured dark green in the image. First, dihydroxyacetone phosphate (or glycerone phosphate) from glycolysis is used by the cytosolic enzyme glycerol-3-phosphate dehydrogenase [NAD(+)] to synthesize sn-glycerol 3-phosphate. Second, the mitochondrial outer membrane enzyme glycerol-3-phosphate acyltransferase esterifies an acyl-group to the sn-1 position of sn-glycerol 3-phosphate to form 1-acyl-sn-glycerol 3-phosphate (lysophosphatidic acid or LPA). The next three steps are localized to the endoplasmic reticulum membrane. The enzyme 1-acyl-sn-glycerol-3-phosphate acyltransferase converts LPA into phosphatidic acid (1,2-diacyl-sn-glycerol 3-phosphate) by esterifying an acyl-group to the sn-2 position of the glycerol backbone. Next, magnesium-dependent phosphatidate phosphatase catalyzes the conversion of phosphatidic acid into diacylglycerol. Last, the enzyme diacylglycerol O-acyltransferase synthesizes triacylglycerol from diacylglycerol and a fatty acyl-CoA.

## References
PMID 16305752, PMID 16276094, PMID 11860120, PMID 19393038, PMID 11827942, PMID 12077321